One subsystem of Path2Models BMID000000140266, a genome-scale metabolic model of Caldicellulosiruptor saccharolyticus (strain ATCC 43494 / DSM 8903): 6 reactions and 10 genes.
The model assigns no subsystems; reactions are grouped by the KEGG pathway of their KEGG reaction, so a group may be only a fragment of its pathway. Arrows are two-way because the pipeline did not curate directions.

1. Hydrogen selenide:NADP+ oxidoreductase, EC 1.8.1.2, 1.8.1.9
   2 H(+) + 3 H2O + 3 NADP(+) + hydrogen selenide ⇌ 5 H(+) + selenous acid + 3 NADPH  (intracellular)
   Genes: Csac_0533

2. R09367
   H(+) + selenous acid + 4 glutathione ⇌ glutathione disulfide(2-) + 3 H2O + selenodiglutathione(2-)  (intracellular)

3. ATP:selenate adenylyltransferase, EC 2.7.7.4
   2 H(+) + selenic acid + ATP ⇌ 2 H(+) + diphosphate(3-) + adenosine 5'-phosphoselenate  (intracellular)
   Genes: Csac_1642 or Csac_1643 or MetaCyc_GJ17_1680_MONOMER or MetaCyc_GJ17_985_MONOMER or MetaCyc_GJ17_1681_MONOMER

4. Selenomethionine:tRNAMet ligase (AMP-forming), EC 6.1.1.10
   diphosphate(3-) + AMP + Sem-tRNA(Met) ⇌ L-selenomethionine + ATP + tRNA(Met)  (intracellular)
   Genes: Csac_0185

5. 5-methyltetrahydropteroyltri-L-glutamate:L-selenohomocysteine Se-methyltransferase, EC 2.1.1.13, 2.1.1.14
   5 H(+) + L-selenomethionine + tetrahydropteroyltri-L-glutamate(4-) ⇌ 5 H(+) + selenohomocysteine + 5-methyltetrahydropteroyltri-L-glutamate(4-)  (intracellular)
   Genes: Csac_0302 or Csac_0898 or MetaCyc_GJ17_312_MONOMER

6. methaneselenol:NADP+ oxidoreductase, EC 1.8.1.9
   2 H2O + 2 NADP(+) + methylselenol ⇌ 2 H(+) + Methylselenic acid + 2 NADPH  (intracellular)
   Genes: Csac_0533

Genes: Csac_0533, Csac_0185, Csac_1642, Csac_1643, MetaCyc_GJ17_1680_MONOMER, MetaCyc_GJ17_985_MONOMER, MetaCyc_GJ17_1681_MONOMER, Csac_0302, Csac_0898, MetaCyc_GJ17_312_MONOMER

Subsystem: Selenocompound metabolism